One subsystem of Lactobacillus gasseri K7 (Tjmoutinho/Lactobacillus), a genome-scale metabolic model of Lactobacillus paragasseri K7: 8 reactions and 5 genes.
The model file names no subsystems; reactions are grouped by the subsystem or pathway that their identifiers have in BiGG, VMH, KEGG or MetaCyc, so a group may be only a fragment of its pathway.

1. 5,10-methylenetetrahydrofolate:NADP+ oxidoreductase, EC 1.5.1.5
   NADP + 5-10-Methylenetetrahydrofolate <-> NADPH + 5-10-Methenyltetrahydrofolate  (cytosol)
   Genes: 1334627_._3_._peg_._593 and 1334627_._3_._peg_._593

2. 5,10-Methenyltetrahydrofolate 5-hydrolase(decyclizing), EC 3.5.4.9
   H2O + 5-10-Methenyltetrahydrofolate <-> H+ + 10-Formyltetrahydrofolate  (cytosol)
   Genes: 1334627_._3_._peg_._1211 or (1334627_._3_._peg_._593 and 1334627_._3_._peg_._593)

3. Formate:tetrahydrofolate ligase (ADP-forming), EC 6.3.4.3
   ATP + Formate + Tetrahydrofolate <-> ADP + Phosphate + 10-Formyltetrahydrofolate  (cytosol)
   Genes: 1334627_._3_._peg_._1211

4. 5-Formyltetrahydrofolate:L-glutamate N-formiminotransferase, EC 2.1.2.5
   L-Glutamate + 5-Formyltetrahydrofolate <-> H+ + Tetrahydrofolate + N-Formyl-L-glutamate  (cytosol)
   Genes: 1334627_._3_._peg_._583

5. 5,6,7,8-Tetrahydrofolate:NADP+ oxidoreductase, EC 1.5.1.3
   NADP + Tetrahydrofolate <-> NADPH + H+ + Dihydrofolate  (cytosol)
   Genes: 1334627_._3_._peg_._512

6. Dihydrofolate:NADP+ oxidoreductase, EC 1.5.1.3
   NADP + Dihydrofolate <-> NADPH + H+ + Folate  (cytosol)
   Genes: 1334627_._3_._peg_._512

7. 5-Formyltetrahydrofolate cyclo-ligase (ADP-forming), EC 6.3.3.2
   ATP + 5-Formyltetrahydrofolate -> ADP + Phosphate + 5-10-Methenyltetrahydrofolate  (cytosol)
   Genes: 1334627_._3_._peg_._298

8. 5-methyltetrahydrofolate:NADP+ oxidoreductase, EC 1.5.1.20
   NADPH + H+ + 5-10-Methylenetetrahydrofolate -> NADP + 5-Methyltetrahydrofolate  (cytosol)

Subsystem: One carbon pool by folate